AGORA2 Lachnoclostridium nov ERR2230132: Cholesterol metabolism
Organism: Lachnoclostridium nov ERR2230132
4 reactions and 4 genes.
Reactions are grouped by the subsystem they have in other AGORA2 strains.

reaction | equation | compartment | EC | gene rule | PMID
DMATT: Dimethylallyltranstransferase | Dimethylallyl diphosphate + Isopentenyl diphosphate → Geranyl diphosphate + Diphosphate | cytoplasm | 2.5.1.1 | ERR2230132.contigs.RAST.CDS.3110 and unknown genes | -
GRTT: Geranyltranstransferase | Geranyl diphosphate + Isopentenyl diphosphate → Farnesyl diphosphate + Diphosphate | cytoplasm | 2.5.1.10 | unknown genes and ERR2230132.contigs.RAST.CDS.3110 | -
FRTT: Farnesyltranstransferase | Farnesyl diphosphate + Isopentenyl diphosphate → 2-trans,6-trans,10-trans-geranylgeranyl diphosphate(3-) + Diphosphate | cytoplasm | 2.5.1.29 | ERR2230132.contigs.RAST.CDS.1992 | -
FT: Farnesyltranstransferase (Trans, Trans, Cis-Geranylgeranyl Diphosphate-Generating) | Farnesyl diphosphate + Isopentenyl diphosphate → Diphosphate + trans,trans,cis-Geranylgeranyl diphosphate | cytoplasm | 2.5.1.- | ERR2230132.contigs.RAST.CDS.2984 or ERR2230132.contigs.RAST.CDS.3758 | -